Exchange and demand reactions in an organism or community that the file does not name (part 4 of 7)
Subsystem of modelKMX_Glucoseoxidase (edkerk/pcSecYeastSpecies), a genome-scale metabolic model of an organism or community that the file does not name. It holds 10906 reactions.

Boundary reactions, cytoplasm, leaves the system: r 1378 5 complex; r 1378 6 complex; r 1378 7 complex; r 1378 8 complex; r 1378 9 complex; r 1379 1 complex; r 1379 10 complex; r 1379 11 complex; r 1379 12 complex; r 1379 13 complex; r 1379 14 complex; r 1379 15 complex; r 1379 16 complex; r 1379 17 complex; r 1379 18 complex; r 1379 19 complex; r 1379 2 complex; r 1379 20 complex; r 1379 21 complex; r 1379 22 complex; r 1379 23 complex; r 1379 24 complex; r 1379 25 complex; r 1379 26 complex; r 1379 27 complex; r 1379 28 complex; r 1379 29 complex; r 1379 3 complex; r 1379 30 complex; r 1379 31 complex; r 1379 4 complex; r 1379 5 complex; r 1379 6 complex; r 1379 7 complex; r 1379 8 complex; r 1379 9 complex; r 1380 10 fwd complex; r 1380 10 rvs complex; r 1380 11 fwd complex; r 1380 11 rvs complex; r 1380 12 fwd complex; r 1380 12 rvs complex; r 1380 13 fwd complex; r 1380 13 rvs complex; r 1380 14 fwd complex; r 1380 14 rvs complex; r 1380 15 fwd complex; r 1380 15 rvs complex; r 1380 16 fwd complex; r 1380 16 rvs complex; r 1380 17 fwd complex; r 1380 17 rvs complex; r 1380 18 fwd complex; r 1380 18 rvs complex; r 1380 19 fwd complex; r 1380 19 rvs complex; r 1380 1 fwd complex; r 1380 1 rvs complex; r 1380 20 fwd complex; r 1380 20 rvs complex; r 1380 21 fwd complex; r 1380 21 rvs complex; r 1380 22 fwd complex; r 1380 22 rvs complex; r 1380 23 fwd complex; r 1380 23 rvs complex; r 1380 2 fwd complex; r 1380 2 rvs complex; r 1380 3 fwd complex; r 1380 3 rvs complex; r 1380 4 fwd complex; r 1380 4 rvs complex; r 1380 5 fwd complex; r 1380 5 rvs complex; r 1380 6 fwd complex; r 1380 6 rvs complex; r 1380 7 fwd complex; r 1380 7 rvs complex; r 1380 8 fwd complex; r 1380 8 rvs complex; r 1380 9 fwd complex; r 1380 9 rvs complex; r 1381 10 fwd complex; r 1381 10 rvs complex; r 1381 11 fwd complex; r 1381 11 rvs complex; r 1381 12 fwd complex; r 1381 12 rvs complex; r 1381 13 fwd complex; r 1381 13 rvs complex; r 1381 14 fwd complex; r 1381 14 rvs complex; r 1381 15 fwd complex; r 1381 15 rvs complex; r 1381 16 fwd complex; r 1381 16 rvs complex; r 1381 17 fwd complex; r 1381 17 rvs complex; r 1381 18 fwd complex; r 1381 18 rvs complex; r 1381 19 fwd complex; r 1381 19 rvs complex; r 1381 1 fwd complex; r 1381 1 rvs complex; r 1381 20 fwd complex; r 1381 20 rvs complex; r 1381 21 fwd complex; r 1381 21 rvs complex; r 1381 22 fwd complex; r 1381 22 rvs complex; r 1381 23 fwd complex; r 1381 23 rvs complex; r 1381 2 fwd complex; r 1381 2 rvs complex; r 1381 3 fwd complex; r 1381 3 rvs complex; r 1381 4 fwd complex; r 1381 4 rvs complex; r 1381 5 fwd complex; r 1381 5 rvs complex; r 1381 6 fwd complex; r 1381 6 rvs complex; r 1381 7 fwd complex; r 1381 7 rvs complex; r 1381 8 fwd complex; r 1381 8 rvs complex; r 1381 9 fwd complex; r 1381 9 rvs complex; r 1382 10 fwd complex; r 1382 10 rvs complex; r 1382 11 fwd complex; r 1382 11 rvs complex; r 1382 12 fwd complex; r 1382 12 rvs complex; r 1382 13 fwd complex; r 1382 13 rvs complex; r 1382 14 fwd complex; r 1382 14 rvs complex; r 1382 15 fwd complex; r 1382 15 rvs complex; r 1382 16 fwd complex; r 1382 16 rvs complex; r 1382 17 fwd complex; r 1382 17 rvs complex; r 1382 18 fwd complex; r 1382 18 rvs complex; r 1382 19 fwd complex; r 1382 19 rvs complex; r 1382 1 fwd complex; r 1382 1 rvs complex.

Boundary reactions, cytoplasm, leaves the system: r 1382 20 fwd complex; r 1382 20 rvs complex; r 1382 21 fwd complex; r 1382 21 rvs complex; r 1382 22 fwd complex; r 1382 22 rvs complex; r 1382 23 fwd complex; r 1382 23 rvs complex; r 1382 24 fwd complex; r 1382 24 rvs complex; r 1382 25 fwd complex; r 1382 25 rvs complex; r 1382 26 fwd complex; r 1382 26 rvs complex; r 1382 2 fwd complex; r 1382 2 rvs complex; r 1382 3 fwd complex; r 1382 3 rvs complex; r 1382 4 fwd complex; r 1382 4 rvs complex; r 1382 5 fwd complex; r 1382 5 rvs complex; r 1382 6 fwd complex; r 1382 6 rvs complex; r 1382 7 fwd complex; r 1382 7 rvs complex; r 1382 8 fwd complex; r 1382 8 rvs complex; r 1382 9 fwd complex; r 1382 9 rvs complex; r 1383 1 fwd complex; r 1383 1 rvs complex; r 1383 2 fwd complex; r 1383 2 rvs complex; r 1383 3 fwd complex; r 1383 3 rvs complex; r 1383 4 fwd complex; r 1383 4 rvs complex; r 1383 5 fwd complex; r 1383 5 rvs complex; r 1383 6 fwd complex; r 1383 6 rvs complex; r 1383 7 fwd complex; r 1383 7 rvs complex; r 1383 8 fwd complex; r 1383 8 rvs complex; r 1383 9 fwd complex; r 1383 9 rvs complex; r 1384 1 complex; r 1384 2 complex; r 1384 3 complex; r 1385 fwd complex; r 1385 rvs complex; r 1386 1 complex; r 1386 2 complex; r 1386 3 complex; r 1386 4 complex; r 1386 5 complex; r 1386 6 complex; r 1387 1 complex; r 1387 2 complex; r 1387 3 complex; r 1387 4 complex; r 1387 5 complex; r 1387 6 complex; r 1388 fwd complex; r 1388 rvs complex; r 1389 1 fwd complex; r 1389 1 rvs complex; r 1389 2 fwd complex; r 1389 2 rvs complex; r 1389 3 fwd complex; r 1389 3 rvs complex; r 1389 4 fwd complex; r 1389 4 rvs complex; r 1389 5 fwd complex; r 1389 5 rvs complex; r 1390 10 fwd complex; r 1390 10 rvs complex; r 1390 11 fwd complex; r 1390 11 rvs complex; r 1390 12 fwd complex; r 1390 12 rvs complex; r 1390 13 fwd complex; r 1390 13 rvs complex; r 1390 14 fwd complex; r 1390 14 rvs complex; r 1390 15 fwd complex; r 1390 15 rvs complex; r 1390 16 fwd complex; r 1390 16 rvs complex; r 1390 17 fwd complex; r 1390 17 rvs complex; r 1390 18 fwd complex; r 1390 18 rvs complex; r 1390 19 fwd complex; r 1390 19 rvs complex; r 1390 1 fwd complex; r 1390 1 rvs complex; r 1390 20 fwd complex; r 1390 20 rvs complex; r 1390 21 fwd complex; r 1390 21 rvs complex; r 1390 22 fwd complex; r 1390 22 rvs complex; r 1390 23 fwd complex; r 1390 23 rvs complex; r 1390 24 fwd complex; r 1390 24 rvs complex; r 1390 25 fwd complex; r 1390 25 rvs complex; r 1390 2 fwd complex; r 1390 2 rvs complex; r 1390 3 fwd complex; r 1390 3 rvs complex; r 1390 4 fwd complex; r 1390 4 rvs complex; r 1390 5 fwd complex; r 1390 5 rvs complex; r 1390 6 fwd complex; r 1390 6 rvs complex; r 1390 7 fwd complex; r 1390 7 rvs complex; r 1390 8 fwd complex; r 1390 8 rvs complex; r 1390 9 fwd complex; r 1390 9 rvs complex; r 1391 complex; r 1392 10 fwd complex; r 1392 10 rvs complex; r 1392 11 fwd complex; r 1392 11 rvs complex; r 1392 12 fwd complex; r 1392 12 rvs complex; r 1392 13 fwd complex; r 1392 13 rvs complex; r 1392 14 fwd complex; r 1392 14 rvs complex; r 1392 15 fwd complex; r 1392 15 rvs complex; r 1392 16 fwd complex; r 1392 16 rvs complex; r 1392 1 fwd complex; r 1392 1 rvs complex; r 1392 2 fwd complex; r 1392 2 rvs complex; r 1392 3 fwd complex; r 1392 3 rvs complex; r 1392 4 fwd complex; r 1392 4 rvs complex.

Boundary reactions, cytoplasm, leaves the system: r 1392 5 fwd complex; r 1392 5 rvs complex; r 1392 6 fwd complex; r 1392 6 rvs complex; r 1392 7 fwd complex; r 1392 7 rvs complex; r 1392 8 fwd complex; r 1392 8 rvs complex; r 1392 9 fwd complex; r 1392 9 rvs complex; r 1393 1 complex; r 1393 2 complex; r 1394 10 fwd complex; r 1394 10 rvs complex; r 1394 11 fwd complex; r 1394 11 rvs complex; r 1394 12 fwd complex; r 1394 12 rvs complex; r 1394 1 fwd complex; r 1394 1 rvs complex; r 1394 2 fwd complex; r 1394 2 rvs complex; r 1394 3 fwd complex; r 1394 3 rvs complex; r 1394 4 fwd complex; r 1394 4 rvs complex; r 1394 5 fwd complex; r 1394 5 rvs complex; r 1394 6 fwd complex; r 1394 6 rvs complex; r 1394 7 fwd complex; r 1394 7 rvs complex; r 1394 8 fwd complex; r 1394 8 rvs complex; r 1394 9 fwd complex; r 1394 9 rvs complex; r 1395 10 fwd complex; r 1395 10 rvs complex; r 1395 11 fwd complex; r 1395 11 rvs complex; r 1395 12 fwd complex; r 1395 12 rvs complex; r 1395 13 fwd complex; r 1395 13 rvs complex; r 1395 14 fwd complex; r 1395 14 rvs complex; r 1395 15 fwd complex; r 1395 15 rvs complex; r 1395 1 fwd complex; r 1395 1 rvs complex; r 1395 2 fwd complex; r 1395 2 rvs complex; r 1395 3 fwd complex; r 1395 3 rvs complex; r 1395 4 fwd complex; r 1395 4 rvs complex; r 1395 5 fwd complex; r 1395 5 rvs complex; r 1395 6 fwd complex; r 1395 6 rvs complex; r 1395 7 fwd complex; r 1395 7 rvs complex; r 1395 8 fwd complex; r 1395 8 rvs complex; r 1395 9 fwd complex; r 1395 9 rvs complex; r 1396 1 complex; r 1396 2 complex; r 1396 3 complex; r 1396 4 complex; r 1396 5 complex; r 1396 6 complex; r 1397 complex; r 1398 10 fwd complex; r 1398 10 rvs complex; r 1398 11 fwd complex; r 1398 11 rvs complex; r 1398 12 fwd complex; r 1398 12 rvs complex; r 1398 13 fwd complex; r 1398 13 rvs complex; r 1398 14 fwd complex; r 1398 14 rvs complex; r 1398 15 fwd complex; r 1398 15 rvs complex; r 1398 16 fwd complex; r 1398 16 rvs complex; r 1398 17 fwd complex; r 1398 17 rvs complex; r 1398 18 fwd complex; r 1398 18 rvs complex; r 1398 19 fwd complex; r 1398 19 rvs complex; r 1398 1 fwd complex; r 1398 1 rvs complex; r 1398 20 fwd complex; r 1398 20 rvs complex; r 1398 21 fwd complex; r 1398 21 rvs complex; r 1398 22 fwd complex; r 1398 22 rvs complex; r 1398 23 fwd complex; r 1398 23 rvs complex; r 1398 24 fwd complex; r 1398 24 rvs complex; r 1398 25 fwd complex; r 1398 25 rvs complex; r 1398 2 fwd complex; r 1398 2 rvs complex; r 1398 3 fwd complex; r 1398 3 rvs complex; r 1398 4 fwd complex; r 1398 4 rvs complex; r 1398 5 fwd complex; r 1398 5 rvs complex; r 1398 6 fwd complex; r 1398 6 rvs complex; r 1398 7 fwd complex; r 1398 7 rvs complex; r 1398 8 fwd complex; r 1398 8 rvs complex; r 1398 9 fwd complex; r 1398 9 rvs complex; r 1399 1 complex; r 1399 2 complex; r 1400 1 fwd complex; r 1400 1 rvs complex; r 1400 2 fwd complex; r 1400 2 rvs complex; r 1401 1 complex; r 1401 10 complex; r 1401 11 complex; r 1401 12 complex; r 1401 13 complex; r 1401 14 complex; r 1401 15 complex; r 1401 16 complex; r 1401 17 complex; r 1401 18 complex; r 1401 19 complex; r 1401 2 complex; r 1401 20 complex; r 1401 21 complex; r 1401 22 complex; r 1401 23 complex; r 1401 24 complex; r 1401 25 complex; r 1401 26 complex; r 1401 27 complex; r 1401 28 complex.

Boundary reactions, cytoplasm, leaves the system: r 1401 29 complex; r 1401 3 complex; r 1401 4 complex; r 1401 5 complex; r 1401 6 complex; r 1401 7 complex; r 1401 8 complex; r 1401 9 complex; r 1402 1 complex; r 1402 10 complex; r 1402 11 complex; r 1402 12 complex; r 1402 13 complex; r 1402 14 complex; r 1402 15 complex; r 1402 16 complex; r 1402 17 complex; r 1402 18 complex; r 1402 19 complex; r 1402 2 complex; r 1402 20 complex; r 1402 21 complex; r 1402 22 complex; r 1402 23 complex; r 1402 24 complex; r 1402 25 complex; r 1402 26 complex; r 1402 27 complex; r 1402 28 complex; r 1402 29 complex; r 1402 3 complex; r 1402 4 complex; r 1402 5 complex; r 1402 6 complex; r 1402 7 complex; r 1402 8 complex; r 1402 9 complex; r 1403 1 complex; r 1403 10 complex; r 1403 11 complex; r 1403 12 complex; r 1403 13 complex; r 1403 14 complex; r 1403 15 complex; r 1403 16 complex; r 1403 17 complex; r 1403 18 complex; r 1403 19 complex; r 1403 2 complex; r 1403 20 complex; r 1403 21 complex; r 1403 22 complex; r 1403 23 complex; r 1403 24 complex; r 1403 25 complex; r 1403 26 complex; r 1403 27 complex; r 1403 28 complex; r 1403 29 complex; r 1403 3 complex; r 1403 4 complex; r 1403 5 complex; r 1403 6 complex; r 1403 7 complex; r 1403 8 complex; r 1403 9 complex; r 1404 1 complex; r 1404 2 complex; r 1404 3 complex; r 1404 4 complex; r 1404 5 complex; r 1405 10 fwd complex; r 1405 10 rvs complex; r 1405 1 fwd complex; r 1405 1 rvs complex; r 1405 2 fwd complex; r 1405 2 rvs complex; r 1405 3 fwd complex; r 1405 3 rvs complex; r 1405 4 fwd complex; r 1405 4 rvs complex; r 1405 5 fwd complex; r 1405 5 rvs complex; r 1405 6 fwd complex; r 1405 6 rvs complex; r 1405 7 fwd complex; r 1405 7 rvs complex; r 1405 8 fwd complex; r 1405 8 rvs complex; r 1405 9 fwd complex; r 1405 9 rvs complex; r 1406 1 fwd complex; r 1406 1 rvs complex; r 1406 2 fwd complex; r 1406 2 rvs complex; r 1406 3 fwd complex; r 1406 3 rvs complex; r 1406 4 fwd complex; r 1406 4 rvs complex; r 1407 10 fwd complex; r 1407 10 rvs complex; r 1407 1 fwd complex; r 1407 1 rvs complex; r 1407 2 fwd complex; r 1407 2 rvs complex; r 1407 3 fwd complex; r 1407 3 rvs complex; r 1407 4 fwd complex; r 1407 4 rvs complex; r 1407 5 fwd complex; r 1407 5 rvs complex; r 1407 6 fwd complex; r 1407 6 rvs complex; r 1407 7 fwd complex; r 1407 7 rvs complex; r 1407 8 fwd complex; r 1407 8 rvs complex; r 1407 9 fwd complex; r 1407 9 rvs complex; r 1408 1 fwd complex; r 1408 1 rvs complex; r 1408 2 fwd complex; r 1408 2 rvs complex; r 1408 3 fwd complex; r 1408 3 rvs complex; r 1408 4 fwd complex; r 1408 4 rvs complex; r 1408 5 fwd complex; r 1408 5 rvs complex; r 1408 6 fwd complex; r 1408 6 rvs complex; r 1408 7 fwd complex; r 1408 7 rvs complex; r 1408 8 fwd complex; r 1408 8 rvs complex; r 1409 10 fwd complex; r 1409 10 rvs complex; r 1409 1 fwd complex; r 1409 1 rvs complex; r 1409 2 fwd complex; r 1409 2 rvs complex; r 1409 3 fwd complex; r 1409 3 rvs complex; r 1409 4 fwd complex; r 1409 4 rvs complex; r 1409 5 fwd complex; r 1409 5 rvs complex; r 1409 6 fwd complex; r 1409 6 rvs complex; r 1409 7 fwd complex.

Boundary reactions, cytoplasm, leaves the system: r 1409 7 rvs complex; r 1409 8 fwd complex; r 1409 8 rvs complex; r 1409 9 fwd complex; r 1409 9 rvs complex; r 1410 1 fwd complex; r 1410 1 rvs complex; r 1410 2 fwd complex; r 1410 2 rvs complex; r 1410 3 fwd complex; r 1410 3 rvs complex; r 1410 4 fwd complex; r 1410 4 rvs complex; r 1410 5 fwd complex; r 1410 5 rvs complex; r 1411 1 fwd complex; r 1411 1 rvs complex; r 1411 2 fwd complex; r 1411 2 rvs complex; r 1411 3 fwd complex; r 1411 3 rvs complex; r 1411 4 fwd complex; r 1411 4 rvs complex; r 1411 5 fwd complex; r 1411 5 rvs complex; r 1412 1 fwd complex; r 1412 1 rvs complex; r 1412 2 fwd complex; r 1412 2 rvs complex; r 1412 3 fwd complex; r 1412 3 rvs complex; r 1412 4 fwd complex; r 1412 4 rvs complex; r 1412 5 fwd complex; r 1412 5 rvs complex; r 1412 6 fwd complex; r 1412 6 rvs complex; r 1412 7 fwd complex; r 1412 7 rvs complex; r 1412 8 fwd complex; r 1412 8 rvs complex; r 1413 1 fwd complex; r 1413 1 rvs complex; r 1413 2 fwd complex; r 1413 2 rvs complex; r 1413 3 fwd complex; r 1413 3 rvs complex; r 1413 4 fwd complex; r 1413 4 rvs complex; r 1413 5 fwd complex; r 1413 5 rvs complex; r 1413 6 fwd complex; r 1413 6 rvs complex; r 1413 7 fwd complex; r 1413 7 rvs complex; r 1413 8 fwd complex; r 1413 8 rvs complex; r 1414 1 fwd complex; r 1414 1 rvs complex; r 1414 2 fwd complex; r 1414 2 rvs complex; r 1414 3 fwd complex; r 1414 3 rvs complex; r 1414 4 fwd complex; r 1414 4 rvs complex; r 1414 5 fwd complex; r 1414 5 rvs complex; r 1414 6 fwd complex; r 1414 6 rvs complex; r 1414 7 fwd complex; r 1414 7 rvs complex; r 1414 8 fwd complex; r 1414 8 rvs complex; r 1414 9 fwd complex; r 1414 9 rvs complex; r 1415 10 fwd complex; r 1415 10 rvs complex; r 1415 11 fwd complex; r 1415 11 rvs complex; r 1415 12 fwd complex; r 1415 12 rvs complex; r 1415 13 fwd complex; r 1415 13 rvs complex; r 1415 14 fwd complex; r 1415 14 rvs complex; r 1415 15 fwd complex; r 1415 15 rvs complex; r 1415 16 fwd complex; r 1415 16 rvs complex; r 1415 17 fwd complex; r 1415 17 rvs complex; r 1415 18 fwd complex; r 1415 18 rvs complex; r 1415 19 fwd complex; r 1415 19 rvs complex; r 1415 1 fwd complex; r 1415 1 rvs complex; r 1415 20 fwd complex; r 1415 20 rvs complex; r 1415 21 fwd complex; r 1415 21 rvs complex; r 1415 2 fwd complex; r 1415 2 rvs complex; r 1415 3 fwd complex; r 1415 3 rvs complex; r 1415 4 fwd complex; r 1415 4 rvs complex; r 1415 5 fwd complex; r 1415 5 rvs complex; r 1415 6 fwd complex; r 1415 6 rvs complex; r 1415 7 fwd complex; r 1415 7 rvs complex; r 1415 8 fwd complex; r 1415 8 rvs complex; r 1415 9 fwd complex; r 1415 9 rvs complex; r 1416 1 fwd complex; r 1416 1 rvs complex; r 1416 2 fwd complex; r 1416 2 rvs complex; r 1416 3 fwd complex; r 1416 3 rvs complex; r 1416 4 fwd complex; r 1416 4 rvs complex; r 1416 5 fwd complex; r 1416 5 rvs complex; r 1416 6 fwd complex; r 1416 6 rvs complex; r 1416 7 fwd complex; r 1416 7 rvs complex; r 1416 8 fwd complex; r 1416 8 rvs complex; r 1417 1 fwd complex; r 1417 1 rvs complex; r 1417 2 fwd complex; r 1417 2 rvs complex; r 1417 3 fwd complex; r 1417 3 rvs complex; r 1417 4 fwd complex; r 1417 4 rvs complex; r 1418 10 fwd complex; r 1418 10 rvs complex; r 1418 11 fwd complex; r 1418 11 rvs complex; r 1418 12 fwd complex; r 1418 12 rvs complex; r 1418 1 fwd complex; r 1418 1 rvs complex; r 1418 2 fwd complex.

Boundary reactions, cytoplasm, leaves the system: r 1418 2 rvs complex; r 1418 3 fwd complex; r 1418 3 rvs complex; r 1418 4 fwd complex; r 1418 4 rvs complex; r 1418 5 fwd complex; r 1418 5 rvs complex; r 1418 6 fwd complex; r 1418 6 rvs complex; r 1418 7 fwd complex; r 1418 7 rvs complex; r 1418 8 fwd complex; r 1418 8 rvs complex; r 1418 9 fwd complex; r 1418 9 rvs complex; r 1419 1 fwd complex; r 1419 1 rvs complex; r 1419 2 fwd complex; r 1419 2 rvs complex; r 1419 3 fwd complex; r 1419 3 rvs complex; r 1419 4 fwd complex; r 1419 4 rvs complex; r 1419 5 fwd complex; r 1419 5 rvs complex; r 1419 6 fwd complex; r 1419 6 rvs complex; r 1419 7 fwd complex; r 1419 7 rvs complex; r 1419 8 fwd complex; r 1419 8 rvs complex; r 1419 9 fwd complex; r 1419 9 rvs complex; r 1420 1 fwd complex; r 1420 1 rvs complex; r 1420 2 fwd complex; r 1420 2 rvs complex; r 1420 3 fwd complex; r 1420 3 rvs complex; r 1420 4 fwd complex; r 1420 4 rvs complex; r 1420 5 fwd complex; r 1420 5 rvs complex; r 1420 6 fwd complex; r 1420 6 rvs complex; r 1421 fwd complex; r 1421 rvs complex; r 1422 1 fwd complex; r 1422 1 rvs complex; r 1422 2 fwd complex; r 1422 2 rvs complex; r 1422 3 fwd complex; r 1422 3 rvs complex; r 1422 4 fwd complex; r 1422 4 rvs complex; r 1422 5 fwd complex; r 1422 5 rvs complex; r 1422 6 fwd complex; r 1422 6 rvs complex; r 1423 10 fwd complex; r 1423 10 rvs complex; r 1423 11 fwd complex; r 1423 11 rvs complex; r 1423 1 fwd complex; r 1423 1 rvs complex; r 1423 2 fwd complex; r 1423 2 rvs complex; r 1423 3 fwd complex; r 1423 3 rvs complex; r 1423 4 fwd complex; r 1423 4 rvs complex; r 1423 5 fwd complex; r 1423 5 rvs complex; r 1423 6 fwd complex; r 1423 6 rvs complex; r 1423 7 fwd complex; r 1423 7 rvs complex; r 1423 8 fwd complex; r 1423 8 rvs complex; r 1423 9 fwd complex; r 1423 9 rvs complex; r 1424 10 fwd complex; r 1424 10 rvs complex; r 1424 11 fwd complex; r 1424 11 rvs complex; r 1424 1 fwd complex; r 1424 1 rvs complex; r 1424 2 fwd complex; r 1424 2 rvs complex; r 1424 3 fwd complex; r 1424 3 rvs complex; r 1424 4 fwd complex; r 1424 4 rvs complex; r 1424 5 fwd complex; r 1424 5 rvs complex; r 1424 6 fwd complex; r 1424 6 rvs complex; r 1424 7 fwd complex; r 1424 7 rvs complex; r 1424 8 fwd complex; r 1424 8 rvs complex; r 1424 9 fwd complex; r 1424 9 rvs complex; r 1425 10 fwd complex; r 1425 10 rvs complex; r 1425 11 fwd complex; r 1425 11 rvs complex; r 1425 12 fwd complex; r 1425 12 rvs complex; r 1425 13 fwd complex; r 1425 13 rvs complex; r 1425 14 fwd complex; r 1425 14 rvs complex; r 1425 15 fwd complex; r 1425 15 rvs complex; r 1425 16 fwd complex; r 1425 16 rvs complex; r 1425 17 fwd complex; r 1425 17 rvs complex; r 1425 18 fwd complex; r 1425 18 rvs complex; r 1425 19 fwd complex; r 1425 19 rvs complex; r 1425 1 fwd complex; r 1425 1 rvs complex; r 1425 20 fwd complex; r 1425 20 rvs complex; r 1425 21 fwd complex; r 1425 21 rvs complex; r 1425 22 fwd complex; r 1425 22 rvs complex; r 1425 23 fwd complex; r 1425 23 rvs complex; r 1425 2 fwd complex; r 1425 2 rvs complex; r 1425 3 fwd complex; r 1425 3 rvs complex; r 1425 4 fwd complex; r 1425 4 rvs complex; r 1425 5 fwd complex; r 1425 5 rvs complex; r 1425 6 fwd complex; r 1425 6 rvs complex; r 1425 7 fwd complex; r 1425 7 rvs complex; r 1425 8 fwd complex; r 1425 8 rvs complex; r 1425 9 fwd complex; r 1425 9 rvs complex; r 1426 10 fwd complex.

Boundary reactions, cytoplasm, leaves the system: r 1426 10 rvs complex; r 1426 11 fwd complex; r 1426 11 rvs complex; r 1426 12 fwd complex; r 1426 12 rvs complex; r 1426 13 fwd complex; r 1426 13 rvs complex; r 1426 14 fwd complex; r 1426 14 rvs complex; r 1426 15 fwd complex; r 1426 15 rvs complex; r 1426 16 fwd complex; r 1426 16 rvs complex; r 1426 1 fwd complex; r 1426 1 rvs complex; r 1426 2 fwd complex; r 1426 2 rvs complex; r 1426 3 fwd complex; r 1426 3 rvs complex; r 1426 4 fwd complex; r 1426 4 rvs complex; r 1426 5 fwd complex; r 1426 5 rvs complex; r 1426 6 fwd complex; r 1426 6 rvs complex; r 1426 7 fwd complex; r 1426 7 rvs complex; r 1426 8 fwd complex; r 1426 8 rvs complex; r 1426 9 fwd complex; r 1426 9 rvs complex; r 1427 1 fwd complex; r 1427 1 rvs complex; r 1427 2 fwd complex; r 1427 2 rvs complex; r 1428 1 fwd complex; r 1428 1 rvs complex; r 1428 2 fwd complex; r 1428 2 rvs complex; r 1428 3 fwd complex; r 1428 3 rvs complex; r 1428 4 fwd complex; r 1428 4 rvs complex; r 1428 5 fwd complex; r 1428 5 rvs complex; r 1429 1 fwd complex; r 1429 1 rvs complex; r 1429 2 fwd complex; r 1429 2 rvs complex; r 1429 3 fwd complex; r 1429 3 rvs complex; r 1429 4 fwd complex; r 1429 4 rvs complex; r 1429 5 fwd complex; r 1429 5 rvs complex; r 1429 6 fwd complex; r 1429 6 rvs complex; r 1429 7 fwd complex; r 1429 7 rvs complex; r 1429 8 fwd complex; r 1429 8 rvs complex; r 1430 10 fwd complex; r 1430 10 rvs complex; r 1430 1 fwd complex; r 1430 1 rvs complex; r 1430 2 fwd complex; r 1430 2 rvs complex; r 1430 3 fwd complex; r 1430 3 rvs complex; r 1430 4 fwd complex; r 1430 4 rvs complex; r 1430 5 fwd complex; r 1430 5 rvs complex; r 1430 6 fwd complex; r 1430 6 rvs complex; r 1430 7 fwd complex; r 1430 7 rvs complex; r 1430 8 fwd complex; r 1430 8 rvs complex; r 1430 9 fwd complex; r 1430 9 rvs complex; r 1431 10 fwd complex; r 1431 10 rvs complex; r 1431 1 fwd complex; r 1431 1 rvs complex; r 1431 2 fwd complex; r 1431 2 rvs complex; r 1431 3 fwd complex; r 1431 3 rvs complex; r 1431 4 fwd complex; r 1431 4 rvs complex; r 1431 5 fwd complex; r 1431 5 rvs complex; r 1431 6 fwd complex; r 1431 6 rvs complex; r 1431 7 fwd complex; r 1431 7 rvs complex; r 1431 8 fwd complex; r 1431 8 rvs complex; r 1431 9 fwd complex; r 1431 9 rvs complex; r 1432 1 fwd complex; r 1432 1 rvs complex; r 1432 2 fwd complex; r 1432 2 rvs complex; r 1432 3 fwd complex; r 1432 3 rvs complex; r 1432 4 fwd complex; r 1432 4 rvs complex; r 1432 5 fwd complex; r 1432 5 rvs complex; r 1432 6 fwd complex; r 1432 6 rvs complex; r 1432 7 fwd complex; r 1432 7 rvs complex; r 1432 8 fwd complex; r 1432 8 rvs complex; r 1433 1 fwd complex; r 1433 1 rvs complex; r 1433 2 fwd complex; r 1433 2 rvs complex; r 1433 3 fwd complex; r 1433 3 rvs complex; r 1433 4 fwd complex; r 1433 4 rvs complex; r 1433 5 fwd complex; r 1433 5 rvs complex; r 1433 6 fwd complex; r 1433 6 rvs complex; r 1433 7 fwd complex; r 1433 7 rvs complex; r 1433 8 fwd complex; r 1433 8 rvs complex; r 1433 9 fwd complex; r 1433 9 rvs complex; r 1434 10 fwd complex; r 1434 10 rvs complex; r 1434 11 fwd complex; r 1434 11 rvs complex; r 1434 12 fwd complex; r 1434 12 rvs complex; r 1434 13 fwd complex; r 1434 13 rvs complex; r 1434 14 fwd complex; r 1434 14 rvs complex; r 1434 15 fwd complex; r 1434 15 rvs complex; r 1434 16 fwd complex; r 1434 16 rvs complex; r 1434 1 fwd complex.

Boundary reactions, cytoplasm, leaves the system: r 1434 1 rvs complex; r 1434 2 fwd complex; r 1434 2 rvs complex; r 1434 3 fwd complex; r 1434 3 rvs complex; r 1434 4 fwd complex; r 1434 4 rvs complex; r 1434 5 fwd complex; r 1434 5 rvs complex; r 1434 6 fwd complex; r 1434 6 rvs complex; r 1434 7 fwd complex; r 1434 7 rvs complex; r 1434 8 fwd complex; r 1434 8 rvs complex; r 1434 9 fwd complex; r 1434 9 rvs complex; r 1435 10 fwd complex; r 1435 10 rvs complex; r 1435 11 fwd complex; r 1435 11 rvs complex; r 1435 12 fwd complex; r 1435 12 rvs complex; r 1435 13 fwd complex; r 1435 13 rvs complex; r 1435 14 fwd complex; r 1435 14 rvs complex; r 1435 15 fwd complex; r 1435 15 rvs complex; r 1435 16 fwd complex; r 1435 16 rvs complex; r 1435 17 fwd complex; r 1435 17 rvs complex; r 1435 18 fwd complex; r 1435 18 rvs complex; r 1435 19 fwd complex; r 1435 19 rvs complex; r 1435 1 fwd complex; r 1435 1 rvs complex; r 1435 20 fwd complex; r 1435 20 rvs complex; r 1435 21 fwd complex; r 1435 21 rvs complex; r 1435 2 fwd complex; r 1435 2 rvs complex; r 1435 3 fwd complex; r 1435 3 rvs complex; r 1435 4 fwd complex; r 1435 4 rvs complex; r 1435 5 fwd complex; r 1435 5 rvs complex; r 1435 6 fwd complex; r 1435 6 rvs complex; r 1435 7 fwd complex; r 1435 7 rvs complex; r 1435 8 fwd complex; r 1435 8 rvs complex; r 1435 9 fwd complex; r 1435 9 rvs complex; r 1436 10 fwd complex; r 1436 10 rvs complex; r 1436 11 fwd complex; r 1436 11 rvs complex; r 1436 12 fwd complex; r 1436 12 rvs complex; r 1436 13 fwd complex; r 1436 13 rvs complex; r 1436 14 fwd complex; r 1436 14 rvs complex; r 1436 15 fwd complex; r 1436 15 rvs complex; r 1436 16 fwd complex; r 1436 16 rvs complex; r 1436 17 fwd complex; r 1436 17 rvs complex; r 1436 18 fwd complex; r 1436 18 rvs complex; r 1436 19 fwd complex; r 1436 19 rvs complex; r 1436 1 fwd complex; r 1436 1 rvs complex; r 1436 20 fwd complex; r 1436 20 rvs complex; r 1436 21 fwd complex; r 1436 21 rvs complex; r 1436 2 fwd complex; r 1436 2 rvs complex; r 1436 3 fwd complex; r 1436 3 rvs complex; r 1436 4 fwd complex; r 1436 4 rvs complex; r 1436 5 fwd complex; r 1436 5 rvs complex; r 1436 6 fwd complex; r 1436 6 rvs complex; r 1436 7 fwd complex; r 1436 7 rvs complex; r 1436 8 fwd complex; r 1436 8 rvs complex; r 1436 9 fwd complex; r 1436 9 rvs complex; r 1437 1 fwd complex; r 1437 1 rvs complex; r 1437 2 fwd complex; r 1437 2 rvs complex; r 1437 3 fwd complex; r 1437 3 rvs complex; r 1437 4 fwd complex; r 1437 4 rvs complex; r 1437 5 fwd complex; r 1437 5 rvs complex; r 1437 6 fwd complex; r 1437 6 rvs complex; r 1437 7 fwd complex; r 1437 7 rvs complex; r 1437 8 fwd complex; r 1437 8 rvs complex; r 1437 9 fwd complex; r 1437 9 rvs complex; r 1438 1 fwd complex; r 1438 1 rvs complex; r 1438 2 fwd complex; r 1438 2 rvs complex; r 1438 3 fwd complex; r 1438 3 rvs complex; r 1438 4 fwd complex; r 1438 4 rvs complex; r 1438 5 fwd complex; r 1438 5 rvs complex; r 1439 1 fwd complex; r 1439 1 rvs complex; r 1439 2 fwd complex; r 1439 2 rvs complex; r 1439 3 fwd complex; r 1439 3 rvs complex; r 1439 4 fwd complex; r 1439 4 rvs complex; r 1440 1 fwd complex; r 1440 1 rvs complex; r 1440 2 fwd complex; r 1440 2 rvs complex; r 1440 3 fwd complex; r 1440 3 rvs complex; r 1440 4 fwd complex; r 1440 4 rvs complex; r 1441 10 fwd complex; r 1441 10 rvs complex; r 1441 11 fwd complex; r 1441 11 rvs complex; r 1441 12 fwd complex.

Boundary reactions, cytoplasm, leaves the system: r 1441 12 rvs complex; r 1441 13 fwd complex; r 1441 13 rvs complex; r 1441 14 fwd complex; r 1441 14 rvs complex; r 1441 15 fwd complex; r 1441 15 rvs complex; r 1441 16 fwd complex; r 1441 16 rvs complex; r 1441 17 fwd complex; r 1441 17 rvs complex; r 1441 18 fwd complex; r 1441 18 rvs complex; r 1441 19 fwd complex; r 1441 19 rvs complex; r 1441 1 fwd complex; r 1441 1 rvs complex; r 1441 20 fwd complex; r 1441 20 rvs complex; r 1441 21 fwd complex; r 1441 21 rvs complex; r 1441 2 fwd complex; r 1441 2 rvs complex; r 1441 3 fwd complex; r 1441 3 rvs complex; r 1441 4 fwd complex; r 1441 4 rvs complex; r 1441 5 fwd complex; r 1441 5 rvs complex; r 1441 6 fwd complex; r 1441 6 rvs complex; r 1441 7 fwd complex; r 1441 7 rvs complex; r 1441 8 fwd complex; r 1441 8 rvs complex; r 1441 9 fwd complex; r 1441 9 rvs complex; r 1442 10 fwd complex; r 1442 10 rvs complex; r 1442 1 fwd complex; r 1442 1 rvs complex; r 1442 2 fwd complex; r 1442 2 rvs complex; r 1442 3 fwd complex; r 1442 3 rvs complex; r 1442 4 fwd complex; r 1442 4 rvs complex; r 1442 5 fwd complex; r 1442 5 rvs complex; r 1442 6 fwd complex; r 1442 6 rvs complex; r 1442 7 fwd complex; r 1442 7 rvs complex; r 1442 8 fwd complex; r 1442 8 rvs complex; r 1442 9 fwd complex; r 1442 9 rvs complex; r 1443 1 fwd complex; r 1443 1 rvs complex; r 1443 2 fwd complex; r 1443 2 rvs complex; r 1444 1 fwd complex; r 1444 1 rvs complex; r 1444 2 fwd complex; r 1444 2 rvs complex; r 1444 3 fwd complex; r 1444 3 rvs complex; r 1444 4 fwd complex; r 1444 4 rvs complex; r 1444 5 fwd complex; r 1444 5 rvs complex; r 1444 6 fwd complex; r 1444 6 rvs complex; r 1444 7 fwd complex; r 1444 7 rvs complex; r 1445 1 fwd complex; r 1445 1 rvs complex; r 1445 2 fwd complex; r 1445 2 rvs complex; r 1445 3 fwd complex; r 1445 3 rvs complex; r 1445 4 fwd complex; r 1445 4 rvs complex; r 1445 5 fwd complex; r 1445 5 rvs complex; r 1445 6 fwd complex; r 1445 6 rvs complex; r 1445 7 fwd complex; r 1445 7 rvs complex; r 1446 1 fwd complex; r 1446 1 rvs complex; r 1446 2 fwd complex; r 1446 2 rvs complex; r 1447 10 fwd complex; r 1447 10 rvs complex; r 1447 1 fwd complex; r 1447 1 rvs complex; r 1447 2 fwd complex; r 1447 2 rvs complex; r 1447 3 fwd complex; r 1447 3 rvs complex; r 1447 4 fwd complex; r 1447 4 rvs complex; r 1447 5 fwd complex; r 1447 5 rvs complex; r 1447 6 fwd complex; r 1447 6 rvs complex; r 1447 7 fwd complex; r 1447 7 rvs complex; r 1447 8 fwd complex; r 1447 8 rvs complex; r 1447 9 fwd complex; r 1447 9 rvs complex; r 1448 1 fwd complex; r 1448 1 rvs complex; r 1448 2 fwd complex; r 1448 2 rvs complex; r 1448 3 fwd complex; r 1448 3 rvs complex; r 1448 4 fwd complex; r 1448 4 rvs complex; r 1448 5 fwd complex; r 1448 5 rvs complex; r 1448 6 fwd complex; r 1448 6 rvs complex; r 1448 7 fwd complex; r 1448 7 rvs complex; r 1449 1 fwd complex; r 1449 1 rvs complex; r 1449 2 fwd complex; r 1449 2 rvs complex; r 1449 3 fwd complex; r 1449 3 rvs complex; r 1449 4 fwd complex; r 1449 4 rvs complex; r 1449 5 fwd complex; r 1449 5 rvs complex; r 1449 6 fwd complex; r 1449 6 rvs complex; r 1449 7 fwd complex; r 1449 7 rvs complex; r 1449 8 fwd complex; r 1449 8 rvs complex; r 1449 9 fwd complex; r 1449 9 rvs complex; r 1450 1 fwd complex; r 1450 1 rvs complex; r 1450 2 fwd complex; r 1450 2 rvs complex; r 1450 3 fwd complex.

Boundary reactions, cytoplasm, leaves the system: r 1450 3 rvs complex; r 1451 10 fwd complex; r 1451 10 rvs complex; r 1451 11 fwd complex; r 1451 11 rvs complex; r 1451 12 fwd complex; r 1451 12 rvs complex; r 1451 13 fwd complex; r 1451 13 rvs complex; r 1451 1 fwd complex; r 1451 1 rvs complex; r 1451 2 fwd complex; r 1451 2 rvs complex; r 1451 3 fwd complex; r 1451 3 rvs complex; r 1451 4 fwd complex; r 1451 4 rvs complex; r 1451 5 fwd complex; r 1451 5 rvs complex; r 1451 6 fwd complex; r 1451 6 rvs complex; r 1451 7 fwd complex; r 1451 7 rvs complex; r 1451 8 fwd complex; r 1451 8 rvs complex; r 1451 9 fwd complex; r 1451 9 rvs complex; r 1452 10 fwd complex; r 1452 10 rvs complex; r 1452 11 fwd complex; r 1452 11 rvs complex; r 1452 12 fwd complex; r 1452 12 rvs complex; r 1452 13 fwd complex; r 1452 13 rvs complex; r 1452 14 fwd complex; r 1452 14 rvs complex; r 1452 15 fwd complex; r 1452 15 rvs complex; r 1452 16 fwd complex; r 1452 16 rvs complex; r 1452 17 fwd complex; r 1452 17 rvs complex; r 1452 18 fwd complex; r 1452 18 rvs complex; r 1452 19 fwd complex; r 1452 19 rvs complex; r 1452 1 fwd complex; r 1452 1 rvs complex; r 1452 20 fwd complex; r 1452 20 rvs complex; r 1452 21 fwd complex; r 1452 21 rvs complex; r 1452 22 fwd complex; r 1452 22 rvs complex; r 1452 23 fwd complex; r 1452 23 rvs complex; r 1452 24 fwd complex; r 1452 24 rvs complex; r 1452 25 fwd complex; r 1452 25 rvs complex; r 1452 26 fwd complex; r 1452 26 rvs complex; r 1452 2 fwd complex; r 1452 2 rvs complex; r 1452 3 fwd complex; r 1452 3 rvs complex; r 1452 4 fwd complex; r 1452 4 rvs complex; r 1452 5 fwd complex; r 1452 5 rvs complex; r 1452 6 fwd complex; r 1452 6 rvs complex; r 1452 7 fwd complex; r 1452 7 rvs complex; r 1452 8 fwd complex; r 1452 8 rvs complex; r 1452 9 fwd complex; r 1452 9 rvs complex; r 1453 10 fwd complex; r 1453 10 rvs complex; r 1453 11 fwd complex; r 1453 11 rvs complex; r 1453 12 fwd complex; r 1453 12 rvs complex; r 1453 13 fwd complex; r 1453 13 rvs complex; r 1453 14 fwd complex; r 1453 14 rvs complex; r 1453 15 fwd complex; r 1453 15 rvs complex; r 1453 16 fwd complex; r 1453 16 rvs complex; r 1453 17 fwd complex; r 1453 17 rvs complex; r 1453 18 fwd complex; r 1453 18 rvs complex; r 1453 19 fwd complex; r 1453 19 rvs complex; r 1453 1 fwd complex; r 1453 1 rvs complex; r 1453 20 fwd complex; r 1453 20 rvs complex; r 1453 21 fwd complex; r 1453 21 rvs complex; r 1453 22 fwd complex; r 1453 22 rvs complex; r 1453 23 fwd complex; r 1453 23 rvs complex; r 1453 2 fwd complex; r 1453 2 rvs complex; r 1453 3 fwd complex; r 1453 3 rvs complex; r 1453 4 fwd complex; r 1453 4 rvs complex; r 1453 5 fwd complex; r 1453 5 rvs complex; r 1453 6 fwd complex; r 1453 6 rvs complex; r 1453 7 fwd complex; r 1453 7 rvs complex; r 1453 8 fwd complex; r 1453 8 rvs complex; r 1453 9 fwd complex; r 1453 9 rvs complex; r 1454 1 fwd complex; r 1454 1 rvs complex; r 1454 2 fwd complex; r 1454 2 rvs complex; r 1454 3 fwd complex; r 1454 3 rvs complex; r 1454 4 fwd complex; r 1454 4 rvs complex; r 1454 5 fwd complex; r 1454 5 rvs complex; r 1454 6 fwd complex; r 1454 6 rvs complex; r 1455 10 fwd complex; r 1455 10 rvs complex; r 1455 11 fwd complex; r 1455 11 rvs complex; r 1455 12 fwd complex; r 1455 12 rvs complex; r 1455 13 fwd complex; r 1455 13 rvs complex; r 1455 14 fwd complex; r 1455 14 rvs complex; r 1455 15 fwd complex; r 1455 15 rvs complex; r 1455 16 fwd complex.

Boundary reactions, cytoplasm, leaves the system: r 1455 16 rvs complex; r 1455 17 fwd complex; r 1455 17 rvs complex; r 1455 18 fwd complex; r 1455 18 rvs complex; r 1455 19 fwd complex; r 1455 19 rvs complex; r 1455 1 fwd complex; r 1455 1 rvs complex; r 1455 20 fwd complex; r 1455 20 rvs complex; r 1455 21 fwd complex; r 1455 21 rvs complex; r 1455 22 fwd complex; r 1455 22 rvs complex; r 1455 2 fwd complex; r 1455 2 rvs complex; r 1455 3 fwd complex; r 1455 3 rvs complex; r 1455 4 fwd complex; r 1455 4 rvs complex; r 1455 5 fwd complex; r 1455 5 rvs complex; r 1455 6 fwd complex; r 1455 6 rvs complex; r 1455 7 fwd complex; r 1455 7 rvs complex; r 1455 8 fwd complex; r 1455 8 rvs complex; r 1455 9 fwd complex; r 1455 9 rvs complex; r 1456 1 fwd complex; r 1456 1 rvs complex; r 1456 2 fwd complex; r 1456 2 rvs complex; r 1456 3 fwd complex; r 1456 3 rvs complex; r 1456 4 fwd complex; r 1456 4 rvs complex; r 1456 5 fwd complex; r 1456 5 rvs complex; r 1456 6 fwd complex; r 1456 6 rvs complex; r 1457 10 fwd complex; r 1457 10 rvs complex; r 1457 11 fwd complex; r 1457 11 rvs complex; r 1457 12 fwd complex; r 1457 12 rvs complex; r 1457 13 fwd complex; r 1457 13 rvs complex; r 1457 14 fwd complex; r 1457 14 rvs complex; r 1457 15 fwd complex; r 1457 15 rvs complex; r 1457 16 fwd complex; r 1457 16 rvs complex; r 1457 17 fwd complex; r 1457 17 rvs complex; r 1457 18 fwd complex; r 1457 18 rvs complex; r 1457 19 fwd complex; r 1457 19 rvs complex; r 1457 1 fwd complex; r 1457 1 rvs complex; r 1457 2 fwd complex; r 1457 2 rvs complex; r 1457 3 fwd complex; r 1457 3 rvs complex; r 1457 4 fwd complex; r 1457 4 rvs complex; r 1457 5 fwd complex; r 1457 5 rvs complex; r 1457 6 fwd complex; r 1457 6 rvs complex; r 1457 7 fwd complex; r 1457 7 rvs complex; r 1457 8 fwd complex; r 1457 8 rvs complex; r 1457 9 fwd complex; r 1457 9 rvs complex; r 1458 10 fwd complex; r 1458 10 rvs complex; r 1458 11 fwd complex; r 1458 11 rvs complex; r 1458 12 fwd complex; r 1458 12 rvs complex; r 1458 13 fwd complex; r 1458 13 rvs complex; r 1458 14 fwd complex; r 1458 14 rvs complex; r 1458 15 fwd complex; r 1458 15 rvs complex; r 1458 16 fwd complex; r 1458 16 rvs complex; r 1458 17 fwd complex; r 1458 17 rvs complex; r 1458 18 fwd complex; r 1458 18 rvs complex; r 1458 19 fwd complex; r 1458 19 rvs complex; r 1458 1 fwd complex; r 1458 1 rvs complex; r 1458 20 fwd complex; r 1458 20 rvs complex; r 1458 21 fwd complex; r 1458 21 rvs complex; r 1458 22 fwd complex; r 1458 22 rvs complex; r 1458 23 fwd complex; r 1458 23 rvs complex; r 1458 24 fwd complex; r 1458 24 rvs complex; r 1458 2 fwd complex; r 1458 2 rvs complex; r 1458 3 fwd complex; r 1458 3 rvs complex; r 1458 4 fwd complex; r 1458 4 rvs complex; r 1458 5 fwd complex; r 1458 5 rvs complex; r 1458 6 fwd complex; r 1458 6 rvs complex; r 1458 7 fwd complex; r 1458 7 rvs complex; r 1458 8 fwd complex; r 1458 8 rvs complex; r 1458 9 fwd complex; r 1458 9 rvs complex; r 1459 10 fwd complex; r 1459 10 rvs complex; r 1459 11 fwd complex; r 1459 11 rvs complex; r 1459 12 fwd complex; r 1459 12 rvs complex; r 1459 13 fwd complex; r 1459 13 rvs complex; r 1459 14 fwd complex; r 1459 14 rvs complex; r 1459 15 fwd complex; r 1459 15 rvs complex; r 1459 16 fwd complex; r 1459 16 rvs complex; r 1459 17 fwd complex; r 1459 17 rvs complex; r 1459 18 fwd complex; r 1459 18 rvs complex; r 1459 19 fwd complex; r 1459 19 rvs complex; r 1459 1 fwd complex.